One subsystem of Model Exported from COBRA Toolbox (emilpaulitz/PCM), a genome-scale metabolic model of an organism or community that the file does not name: 5926 reactions and 125 genes (part 192 of 223).

reaction | equation | compartment | EC | gene rule | PMID
photosystem II | 2 H2O, water [chloroplast] + 4 H+, proton [chloroplast] + 4 Photon [chloroplast] + 2 Plastoquinone-9 [chloroplast] + 0.00847227 prot_G00024 [chloroplast] + 0.00585607 prot_G00137 [chloroplast] + 0.00852701 prot_G00232 [chloroplast] + 0.0043989 prot_G00284 [chloroplast] + 0.00411388 prot_G00503 [chloroplast] + 0.00354605 prot_G00579 [chloroplast] + 0.0105973 prot_G00800 [chloroplast] + 0.00334461 prot_G00816 [chloroplast] + 0.00747528 prot_G01199 [chloroplast] + 0.0033811 prot_G01568 [chloroplast] + 0.0118793 prot_G01589 [chloroplast] + 0.0170967 prot_G01639 [chloroplast] + 0.0266649 prot_G01698 [chloroplast] + 0.0144323 prot_P56761 [chloroplast] + 0.00342562 prot_P56779 [chloroplast] + 0.00150243 prot_P56781 [chloroplast] + 0.0025454 prot_P56782 [chloroplast] + 0.00239724 prot_P56790 [chloroplast] + 0.00163125 prot_P60129 [chloroplast] + 0.00139477 prot_P61839 [chloroplast] + 0.00161446 prot_P62095 [chloroplast] + 0.00152104 prot_P62100 [chloroplast] + 0.00138054 prot_P62109 [chloroplast] + 0.00172321 prot_P62113 [chloroplast] => O2, oxygen [chloroplast] + 4 H+, proton [thylakoidLumen] + 2 Plastoquinol-9 [chloroplast] | several | 1.10.3.9 | ATTanz_1_CG10300 and ATTanz_1_CG10540 and ATTanz_1_CG10930 and ATTanz_1_CG10940 and ATTanz_1_1G15490 and ATTanz_1_1G42390 and ATTanz_1_1G59910 and ATTanz_1_1G70640 and ATTanz_1_2G14190 and ATTanz_1_2G29960 and ATTanz_1_3G30260 and ATTanz_1_3G46540 and ATTanz_1_4G14150 and AtCg00070 and AtCg00080 and AtCg00220 and AtCg00270 and AtCg00300 and AtCg00550 and AtCg00560 and AtCg00570 and AtCg00580 and AtCg00690 and AtCg00700 | -
photosystem II | 2 H2O, water [chloroplast] + 4 H+, proton [chloroplast] + 4 Photon [chloroplast] + 2 Plastoquinone-9 [chloroplast] + 0.00847227 prot_G00024 [chloroplast] + 0.00585607 prot_G00137 [chloroplast] + 0.00852701 prot_G00232 [chloroplast] + 0.0043989 prot_G00284 [chloroplast] + 0.00411388 prot_G00503 [chloroplast] + 0.00354605 prot_G00579 [chloroplast] + 0.0105973 prot_G00800 [chloroplast] + 0.00334461 prot_G00816 [chloroplast] + 0.00747528 prot_G01199 [chloroplast] + 0.0033811 prot_G01568 [chloroplast] + 0.0118793 prot_G01706 [chloroplast] + 0.0170967 prot_G01717 [chloroplast] + 0.014829 prot_G01779 [chloroplast] + 0.0144323 prot_P56761 [chloroplast] + 0.00342562 prot_P56779 [chloroplast] + 0.00150243 prot_P56781 [chloroplast] + 0.0025454 prot_P56782 [chloroplast] + 0.00239724 prot_P56790 [chloroplast] + 0.00163125 prot_P60129 [chloroplast] + 0.00139477 prot_P61839 [chloroplast] + 0.00161446 prot_P62095 [chloroplast] + 0.00152104 prot_P62100 [chloroplast] + 0.00138054 prot_P62109 [chloroplast] + 0.00172321 prot_P62113 [chloroplast] => O2, oxygen [chloroplast] + 4 H+, proton [thylakoidLumen] + 2 Plastoquinol-9 [chloroplast] | several | 1.10.3.9 | ATTanz_1_CG10190 and ATTanz_1_CG10430 and ATTanz_1_CG10940 and ATTanz_1_CG11150 and ATTanz_1_1G15490 and ATTanz_1_1G42390 and ATTanz_1_1G59910 and ATTanz_1_1G70640 and ATTanz_1_2G14190 and ATTanz_1_2G29960 and ATTanz_1_3G30260 and ATTanz_1_3G46540 and ATTanz_1_4G14150 and AtCg00070 and AtCg00080 and AtCg00220 and AtCg00270 and AtCg00300 and AtCg00550 and AtCg00560 and AtCg00570 and AtCg00580 and AtCg00690 and AtCg00700 | -
photosystem II | 2 H2O, water [chloroplast] + 4 H+, proton [chloroplast] + 4 Photon [chloroplast] + 2 Plastoquinone-9 [chloroplast] + 0.00847227 prot_G00024 [chloroplast] + 0.00585607 prot_G00137 [chloroplast] + 0.00852701 prot_G00232 [chloroplast] + 0.0043989 prot_G00284 [chloroplast] + 0.00411388 prot_G00503 [chloroplast] + 0.00354605 prot_G00579 [chloroplast] + 0.0105973 prot_G00800 [chloroplast] + 0.00334461 prot_G00816 [chloroplast] + 0.00747528 prot_G01199 [chloroplast] + 0.0170967 prot_G01639 [chloroplast] + 0.0118793 prot_G01706 [chloroplast] + 0.0033811 prot_G01740 [chloroplast] + 0.014829 prot_G01779 [chloroplast] + 0.0144323 prot_P56761 [chloroplast] + 0.00342562 prot_P56779 [chloroplast] + 0.00150243 prot_P56781 [chloroplast] + 0.0025454 prot_P56782 [chloroplast] + 0.00239724 prot_P56790 [chloroplast] + 0.00163125 prot_P60129 [chloroplast] + 0.00139477 prot_P61839 [chloroplast] + 0.00161446 prot_P62095 [chloroplast] + 0.00152104 prot_P62100 [chloroplast] + 0.00138054 prot_P62109 [chloroplast] + 0.00172321 prot_P62113 [chloroplast] => O2, oxygen [chloroplast] + 4 H+, proton [thylakoidLumen] + 2 Plastoquinol-9 [chloroplast] | several | 1.10.3.9 | ATTanz_1_CG10190 and ATTanz_1_CG10430 and ATTanz_1_CG10930 and ATTanz_1_CG11160 and ATTanz_1_1G15490 and ATTanz_1_1G42390 and ATTanz_1_1G59910 and ATTanz_1_1G70640 and ATTanz_1_2G14190 and ATTanz_1_2G29960 and ATTanz_1_3G30260 and ATTanz_1_3G46540 and ATTanz_1_4G14150 and AtCg00070 and AtCg00080 and AtCg00220 and AtCg00270 and AtCg00300 and AtCg00550 and AtCg00560 and AtCg00570 and AtCg00580 and AtCg00690 and AtCg00700 | -
photosystem II | 2 H2O, water [chloroplast] + 4 H+, proton [chloroplast] + 4 Photon [chloroplast] + 2 Plastoquinone-9 [chloroplast] + 0.00847227 prot_G00024 [chloroplast] + 0.00585607 prot_G00137 [chloroplast] + 0.00852701 prot_G00232 [chloroplast] + 0.0043989 prot_G00284 [chloroplast] + 0.00411388 prot_G00503 [chloroplast] + 0.00354605 prot_G00579 [chloroplast] + 0.0105973 prot_G00800 [chloroplast] + 0.00334461 prot_G00816 [chloroplast] + 0.00747528 prot_G01199 [chloroplast] + 0.0162694 prot_G01576 [chloroplast] + 0.0118793 prot_G01706 [chloroplast] + 0.0033811 prot_G01765 [chloroplast] + 0.014829 prot_G01779 [chloroplast] + 0.0144323 prot_P56761 [chloroplast] + 0.00342562 prot_P56779 [chloroplast] + 0.00150243 prot_P56781 [chloroplast] + 0.0025454 prot_P56782 [chloroplast] + 0.00239724 prot_P56790 [chloroplast] + 0.00163125 prot_P60129 [chloroplast] + 0.00139477 prot_P61839 [chloroplast] + 0.00161446 prot_P62095 [chloroplast] + 0.00152104 prot_P62100 [chloroplast] + 0.00138054 prot_P62109 [chloroplast] + 0.00172321 prot_P62113 [chloroplast] => O2, oxygen [chloroplast] + 4 H+, proton [thylakoidLumen] + 2 Plastoquinol-9 [chloroplast] | several | 1.10.3.9 | ATTanz_1_CG10190 and ATTanz_1_CG10430 and ATTanz_1_CG10730 and ATTanz_1_CG11360 and ATTanz_1_1G15490 and ATTanz_1_1G42390 and ATTanz_1_1G59910 and ATTanz_1_1G70640 and ATTanz_1_2G14190 and ATTanz_1_2G29960 and ATTanz_1_3G30260 and ATTanz_1_3G46540 and ATTanz_1_4G14150 and AtCg00070 and AtCg00080 and AtCg00220 and AtCg00270 and AtCg00300 and AtCg00550 and AtCg00560 and AtCg00570 and AtCg00580 and AtCg00690 and AtCg00700 | -
photosystem II | 2 H2O, water [chloroplast] + 4 H+, proton [chloroplast] + 4 Photon [chloroplast] + 2 Plastoquinone-9 [chloroplast] + 0.00847227 prot_G00024 [chloroplast] + 0.00585607 prot_G00137 [chloroplast] + 0.00852701 prot_G00232 [chloroplast] + 0.0043989 prot_G00284 [chloroplast] + 0.00411388 prot_G00503 [chloroplast] + 0.00354605 prot_G00579 [chloroplast] + 0.0105973 prot_G00800 [chloroplast] + 0.00334461 prot_G00816 [chloroplast] + 0.00747528 prot_G01199 [chloroplast] + 0.0033811 prot_G01568 [chloroplast] + 0.0118793 prot_G01589 [chloroplast] + 0.0170967 prot_G01601 [chloroplast] + 0.014829 prot_G01779 [chloroplast] + 0.0144323 prot_P56761 [chloroplast] + 0.00342562 prot_P56779 [chloroplast] + 0.00150243 prot_P56781 [chloroplast] + 0.0025454 prot_P56782 [chloroplast] + 0.00239724 prot_P56790 [chloroplast] + 0.00163125 prot_P60129 [chloroplast] + 0.00139477 prot_P61839 [chloroplast] + 0.00161446 prot_P62095 [chloroplast] + 0.00152104 prot_P62100 [chloroplast] + 0.00138054 prot_P62109 [chloroplast] + 0.00172321 prot_P62113 [chloroplast] => O2, oxygen [chloroplast] + 4 H+, proton [thylakoidLumen] + 2 Plastoquinol-9 [chloroplast] | several | 1.10.3.9 | ATTanz_1_CG10300 and ATTanz_1_CG10430 and ATTanz_1_CG10940 and ATTanz_1_CG11030 and ATTanz_1_1G15490 and ATTanz_1_1G42390 and ATTanz_1_1G59910 and ATTanz_1_1G70640 and ATTanz_1_2G14190 and ATTanz_1_2G29960 and ATTanz_1_3G30260 and ATTanz_1_3G46540 and ATTanz_1_4G14150 and AtCg00070 and AtCg00080 and AtCg00220 and AtCg00270 and AtCg00300 and AtCg00550 and AtCg00560 and AtCg00570 and AtCg00580 and AtCg00690 and AtCg00700 | -
photosystem II | 2 H2O, water [chloroplast] + 4 H+, proton [chloroplast] + 4 Photon [chloroplast] + 2 Plastoquinone-9 [chloroplast] + 0.00847227 prot_G00024 [chloroplast] + 0.00585607 prot_G00137 [chloroplast] + 0.00852701 prot_G00232 [chloroplast] + 0.0043989 prot_G00284 [chloroplast] + 0.00411388 prot_G00503 [chloroplast] + 0.00354605 prot_G00579 [chloroplast] + 0.0105973 prot_G00800 [chloroplast] + 0.00334461 prot_G00816 [chloroplast] + 0.00747528 prot_G01199 [chloroplast] + 0.0118793 prot_G01589 [chloroplast] + 0.0033811 prot_G01636 [chloroplast] + 0.0170967 prot_G01639 [chloroplast] + 0.014829 prot_G01779 [chloroplast] + 0.0144323 prot_P56761 [chloroplast] + 0.00342562 prot_P56779 [chloroplast] + 0.00150243 prot_P56781 [chloroplast] + 0.0025454 prot_P56782 [chloroplast] + 0.00239724 prot_P56790 [chloroplast] + 0.00163125 prot_P60129 [chloroplast] + 0.00139477 prot_P61839 [chloroplast] + 0.00161446 prot_P62095 [chloroplast] + 0.00152104 prot_P62100 [chloroplast] + 0.00138054 prot_P62109 [chloroplast] + 0.00172321 prot_P62113 [chloroplast] => O2, oxygen [chloroplast] + 4 H+, proton [thylakoidLumen] + 2 Plastoquinol-9 [chloroplast] | several | 1.10.3.9 | ATTanz_1_CG10300 and ATTanz_1_CG10430 and ATTanz_1_CG10930 and ATTanz_1_CG11040 and ATTanz_1_1G15490 and ATTanz_1_1G42390 and ATTanz_1_1G59910 and ATTanz_1_1G70640 and ATTanz_1_2G14190 and ATTanz_1_2G29960 and ATTanz_1_3G30260 and ATTanz_1_3G46540 and ATTanz_1_4G14150 and AtCg00070 and AtCg00080 and AtCg00220 and AtCg00270 and AtCg00300 and AtCg00550 and AtCg00560 and AtCg00570 and AtCg00580 and AtCg00690 and AtCg00700 | -
photosystem II | 2 H2O, water [chloroplast] + 4 H+, proton [chloroplast] + 4 Photon [chloroplast] + 2 Plastoquinone-9 [chloroplast] + 0.00847227 prot_G00024 [chloroplast] + 0.00585607 prot_G00137 [chloroplast] + 0.00852701 prot_G00232 [chloroplast] + 0.0043989 prot_G00284 [chloroplast] + 0.00411388 prot_G00503 [chloroplast] + 0.00354605 prot_G00579 [chloroplast] + 0.0105973 prot_G00800 [chloroplast] + 0.00334461 prot_G00816 [chloroplast] + 0.00747528 prot_G01199 [chloroplast] + 0.0033811 prot_G01568 [chloroplast] + 0.0170967 prot_G01601 [chloroplast] + 0.0266649 prot_G01698 [chloroplast] + 0.0118793 prot_G01706 [chloroplast] + 0.0144323 prot_P56761 [chloroplast] + 0.00342562 prot_P56779 [chloroplast] + 0.00150243 prot_P56781 [chloroplast] + 0.0025454 prot_P56782 [chloroplast] + 0.00239724 prot_P56790 [chloroplast] + 0.00163125 prot_P60129 [chloroplast] + 0.00139477 prot_P61839 [chloroplast] + 0.00161446 prot_P62095 [chloroplast] + 0.00152104 prot_P62100 [chloroplast] + 0.00138054 prot_P62109 [chloroplast] + 0.00172321 prot_P62113 [chloroplast] => O2, oxygen [chloroplast] + 4 H+, proton [thylakoidLumen] + 2 Plastoquinol-9 [chloroplast] | several | 1.10.3.9 | ATTanz_1_CG10190 and ATTanz_1_CG10540 and ATTanz_1_CG10940 and ATTanz_1_CG11030 and ATTanz_1_1G15490 and ATTanz_1_1G42390 and ATTanz_1_1G59910 and ATTanz_1_1G70640 and ATTanz_1_2G14190 and ATTanz_1_2G29960 and ATTanz_1_3G30260 and ATTanz_1_3G46540 and ATTanz_1_4G14150 and AtCg00070 and AtCg00080 and AtCg00220 and AtCg00270 and AtCg00300 and AtCg00550 and AtCg00560 and AtCg00570 and AtCg00580 and AtCg00690 and AtCg00700 | -
photosystem II | 2 H2O, water [chloroplast] + 4 H+, proton [chloroplast] + 4 Photon [chloroplast] + 2 Plastoquinone-9 [chloroplast] + 0.00847227 prot_G00024 [chloroplast] + 0.00585607 prot_G00137 [chloroplast] + 0.00852701 prot_G00232 [chloroplast] + 0.0043989 prot_G00284 [chloroplast] + 0.00411388 prot_G00503 [chloroplast] + 0.00354605 prot_G00579 [chloroplast] + 0.0105973 prot_G00800 [chloroplast] + 0.00334461 prot_G00816 [chloroplast] + 0.00747528 prot_G01199 [chloroplast] + 0.0033811 prot_G01636 [chloroplast] + 0.0170967 prot_G01639 [chloroplast] + 0.0266649 prot_G01698 [chloroplast] + 0.0118793 prot_G01706 [chloroplast] + 0.0144323 prot_P56761 [chloroplast] + 0.00342562 prot_P56779 [chloroplast] + 0.00150243 prot_P56781 [chloroplast] + 0.0025454 prot_P56782 [chloroplast] + 0.00239724 prot_P56790 [chloroplast] + 0.00163125 prot_P60129 [chloroplast] + 0.00139477 prot_P61839 [chloroplast] + 0.00161446 prot_P62095 [chloroplast] + 0.00152104 prot_P62100 [chloroplast] + 0.00138054 prot_P62109 [chloroplast] + 0.00172321 prot_P62113 [chloroplast] => O2, oxygen [chloroplast] + 4 H+, proton [thylakoidLumen] + 2 Plastoquinol-9 [chloroplast] | several | 1.10.3.9 | ATTanz_1_CG10190 and ATTanz_1_CG10540 and ATTanz_1_CG10930 and ATTanz_1_CG11040 and ATTanz_1_1G15490 and ATTanz_1_1G42390 and ATTanz_1_1G59910 and ATTanz_1_1G70640 and ATTanz_1_2G14190 and ATTanz_1_2G29960 and ATTanz_1_3G30260 and ATTanz_1_3G46540 and ATTanz_1_4G14150 and AtCg00070 and AtCg00080 and AtCg00220 and AtCg00270 and AtCg00300 and AtCg00550 and AtCg00560 and AtCg00570 and AtCg00580 and AtCg00690 and AtCg00700 | -
photosystem II | 2 H2O, water [chloroplast] + 4 H+, proton [chloroplast] + 4 Photon [chloroplast] + 2 Plastoquinone-9 [chloroplast] + 0.00847227 prot_G00024 [chloroplast] + 0.00585607 prot_G00137 [chloroplast] + 0.00852701 prot_G00232 [chloroplast] + 0.0043989 prot_G00284 [chloroplast] + 0.00411388 prot_G00503 [chloroplast] + 0.00354605 prot_G00579 [chloroplast] + 0.0105973 prot_G00800 [chloroplast] + 0.00334461 prot_G00816 [chloroplast] + 0.00747528 prot_G01199 [chloroplast] + 0.0033811 prot_G01568 [chloroplast] + 0.0118793 prot_G01575 [chloroplast] + 0.0266649 prot_G01619 [chloroplast] + 0.0170967 prot_G01717 [chloroplast] + 0.0144323 prot_P56761 [chloroplast] + 0.00342562 prot_P56779 [chloroplast] + 0.00150243 prot_P56781 [chloroplast] + 0.0025454 prot_P56782 [chloroplast] + 0.00239724 prot_P56790 [chloroplast] + 0.00163125 prot_P60129 [chloroplast] + 0.00139477 prot_P61839 [chloroplast] + 0.00161446 prot_P62095 [chloroplast] + 0.00152104 prot_P62100 [chloroplast] + 0.00138054 prot_P62109 [chloroplast] + 0.00172321 prot_P62113 [chloroplast] => O2, oxygen [chloroplast] + 4 H+, proton [thylakoidLumen] + 2 Plastoquinol-9 [chloroplast] | several | 1.10.3.9 | ATTanz_1_CG10110 and ATTanz_1_CG10500 and ATTanz_1_CG10940 and ATTanz_1_CG11150 and ATTanz_1_1G15490 and ATTanz_1_1G42390 and ATTanz_1_1G59910 and ATTanz_1_1G70640 and ATTanz_1_2G14190 and ATTanz_1_2G29960 and ATTanz_1_3G30260 and ATTanz_1_3G46540 and ATTanz_1_4G14150 and AtCg00070 and AtCg00080 and AtCg00220 and AtCg00270 and AtCg00300 and AtCg00550 and AtCg00560 and AtCg00570 and AtCg00580 and AtCg00690 and AtCg00700 | -
photosystem II | 2 H2O, water [chloroplast] + 4 H+, proton [chloroplast] + 4 Photon [chloroplast] + 2 Plastoquinone-9 [chloroplast] + 0.00847227 prot_G00024 [chloroplast] + 0.00585607 prot_G00137 [chloroplast] + 0.00852701 prot_G00232 [chloroplast] + 0.0043989 prot_G00284 [chloroplast] + 0.00411388 prot_G00503 [chloroplast] + 0.00354605 prot_G00579 [chloroplast] + 0.0105973 prot_G00800 [chloroplast] + 0.00334461 prot_G00816 [chloroplast] + 0.00747528 prot_G01199 [chloroplast] + 0.0118793 prot_G01575 [chloroplast] + 0.0266649 prot_G01619 [chloroplast] + 0.0170967 prot_G01639 [chloroplast] + 0.0033811 prot_G01740 [chloroplast] + 0.0144323 prot_P56761 [chloroplast] + 0.00342562 prot_P56779 [chloroplast] + 0.00150243 prot_P56781 [chloroplast] + 0.0025454 prot_P56782 [chloroplast] + 0.00239724 prot_P56790 [chloroplast] + 0.00163125 prot_P60129 [chloroplast] + 0.00139477 prot_P61839 [chloroplast] + 0.00161446 prot_P62095 [chloroplast] + 0.00152104 prot_P62100 [chloroplast] + 0.00138054 prot_P62109 [chloroplast] + 0.00172321 prot_P62113 [chloroplast] => O2, oxygen [chloroplast] + 4 H+, proton [thylakoidLumen] + 2 Plastoquinol-9 [chloroplast] | several | 1.10.3.9 | ATTanz_1_CG10110 and ATTanz_1_CG10500 and ATTanz_1_CG10930 and ATTanz_1_CG11160 and ATTanz_1_1G15490 and ATTanz_1_1G42390 and ATTanz_1_1G59910 and ATTanz_1_1G70640 and ATTanz_1_2G14190 and ATTanz_1_2G29960 and ATTanz_1_3G30260 and ATTanz_1_3G46540 and ATTanz_1_4G14150 and AtCg00070 and AtCg00080 and AtCg00220 and AtCg00270 and AtCg00300 and AtCg00550 and AtCg00560 and AtCg00570 and AtCg00580 and AtCg00690 and AtCg00700 | -
photosystem II | 2 H2O, water [chloroplast] + 4 H+, proton [chloroplast] + 4 Photon [chloroplast] + 2 Plastoquinone-9 [chloroplast] + 0.00847227 prot_G00024 [chloroplast] + 0.00585607 prot_G00137 [chloroplast] + 0.00852701 prot_G00232 [chloroplast] + 0.0043989 prot_G00284 [chloroplast] + 0.00411388 prot_G00503 [chloroplast] + 0.00354605 prot_G00579 [chloroplast] + 0.00334461 prot_G00816 [chloroplast] + 0.00721216 prot_G01079 [chloroplast] + 0.0106338 prot_G01365 [chloroplast] + 0.0170967 prot_G01673 [chloroplast] + 0.0118793 prot_G01706 [chloroplast] + 0.0033811 prot_G01722 [chloroplast] + 0.014829 prot_G01779 [chloroplast] + 0.0144323 prot_P56761 [chloroplast] + 0.00342562 prot_P56779 [chloroplast] + 0.00150243 prot_P56781 [chloroplast] + 0.0025454 prot_P56782 [chloroplast] + 0.00239724 prot_P56790 [chloroplast] + 0.00163125 prot_P60129 [chloroplast] + 0.00139477 prot_P61839 [chloroplast] + 0.00161446 prot_P62095 [chloroplast] + 0.00152104 prot_P62100 [chloroplast] + 0.00138054 prot_P62109 [chloroplast] + 0.00172321 prot_P62113 [chloroplast] => O2, oxygen [chloroplast] + 4 H+, proton [thylakoidLumen] + 2 Plastoquinol-9 [chloroplast] | several | 1.10.3.9 | ATTanz_1_CG10190 and ATTanz_1_CG10430 and ATTanz_1_CG11250 and ATTanz_1_CG11460 and ATTanz_1_1G15490 and ATTanz_1_1G42390 and ATTanz_1_1G59910 and ATTanz_1_1G70640 and ATTanz_1_2G14190 and ATTanz_1_2G29960 and ATTanz_1_3G30260 and ATTanz_1_4G28350 and ATTanz_1_5G66040 and AtCg00070 and AtCg00080 and AtCg00220 and AtCg00270 and AtCg00300 and AtCg00550 and AtCg00560 and AtCg00570 and AtCg00580 and AtCg00690 and AtCg00700 | -
photosystem II | 2 H2O, water [chloroplast] + 4 H+, proton [chloroplast] + 4 Photon [chloroplast] + 2 Plastoquinone-9 [chloroplast] + 0.00847227 prot_G00024 [chloroplast] + 0.00585607 prot_G00137 [chloroplast] + 0.00852701 prot_G00232 [chloroplast] + 0.0043989 prot_G00284 [chloroplast] + 0.00411388 prot_G00503 [chloroplast] + 0.00354605 prot_G00579 [chloroplast] + 0.0105973 prot_G00800 [chloroplast] + 0.00334461 prot_G00816 [chloroplast] + 0.00747528 prot_G01199 [chloroplast] + 0.0118793 prot_G01575 [chloroplast] + 0.0162694 prot_G01576 [chloroplast] + 0.0266649 prot_G01619 [chloroplast] + 0.0033811 prot_G01765 [chloroplast] + 0.0144323 prot_P56761 [chloroplast] + 0.00342562 prot_P56779 [chloroplast] + 0.00150243 prot_P56781 [chloroplast] + 0.0025454 prot_P56782 [chloroplast] + 0.00239724 prot_P56790 [chloroplast] + 0.00163125 prot_P60129 [chloroplast] + 0.00139477 prot_P61839 [chloroplast] + 0.00161446 prot_P62095 [chloroplast] + 0.00152104 prot_P62100 [chloroplast] + 0.00138054 prot_P62109 [chloroplast] + 0.00172321 prot_P62113 [chloroplast] => O2, oxygen [chloroplast] + 4 H+, proton [thylakoidLumen] + 2 Plastoquinol-9 [chloroplast] | several | 1.10.3.9 | ATTanz_1_CG10110 and ATTanz_1_CG10500 and ATTanz_1_CG10730 and ATTanz_1_CG11360 and ATTanz_1_1G15490 and ATTanz_1_1G42390 and ATTanz_1_1G59910 and ATTanz_1_1G70640 and ATTanz_1_2G14190 and ATTanz_1_2G29960 and ATTanz_1_3G30260 and ATTanz_1_3G46540 and ATTanz_1_4G14150 and AtCg00070 and AtCg00080 and AtCg00220 and AtCg00270 and AtCg00300 and AtCg00550 and AtCg00560 and AtCg00570 and AtCg00580 and AtCg00690 and AtCg00700 | -
photosystem II | 2 H2O, water [chloroplast] + 4 H+, proton [chloroplast] + 4 Photon [chloroplast] + 2 Plastoquinone-9 [chloroplast] + 0.00847227 prot_G00024 [chloroplast] + 0.00585607 prot_G00137 [chloroplast] + 0.00852701 prot_G00232 [chloroplast] + 0.0043989 prot_G00284 [chloroplast] + 0.00411388 prot_G00503 [chloroplast] + 0.00354605 prot_G00579 [chloroplast] + 0.0105973 prot_G00800 [chloroplast] + 0.00334461 prot_G00816 [chloroplast] + 0.00747528 prot_G01199 [chloroplast] + 0.0170967 prot_G01601 [chloroplast] + 0.0033811 prot_G01636 [chloroplast] + 0.0266649 prot_G01696 [chloroplast] + 0.0118793 prot_G01726 [chloroplast] + 0.0144323 prot_P56761 [chloroplast] + 0.00342562 prot_P56779 [chloroplast] + 0.00150243 prot_P56781 [chloroplast] + 0.0025454 prot_P56782 [chloroplast] + 0.00239724 prot_P56790 [chloroplast] + 0.00163125 prot_P60129 [chloroplast] + 0.00139477 prot_P61839 [chloroplast] + 0.00161446 prot_P62095 [chloroplast] + 0.00152104 prot_P62100 [chloroplast] + 0.00138054 prot_P62109 [chloroplast] + 0.00172321 prot_P62113 [chloroplast] => O2, oxygen [chloroplast] + 4 H+, proton [thylakoidLumen] + 2 Plastoquinol-9 [chloroplast] | several | 1.10.3.9 | ATTanz_1_CG10040 and ATTanz_1_CG10590 and ATTanz_1_CG11030 and ATTanz_1_CG11040 and ATTanz_1_1G15490 and ATTanz_1_1G42390 and ATTanz_1_1G59910 and ATTanz_1_1G70640 and ATTanz_1_2G14190 and ATTanz_1_2G29960 and ATTanz_1_3G30260 and ATTanz_1_3G46540 and ATTanz_1_4G14150 and AtCg00070 and AtCg00080 and AtCg00220 and AtCg00270 and AtCg00300 and AtCg00550 and AtCg00560 and AtCg00570 and AtCg00580 and AtCg00690 and AtCg00700 | -
photosystem II | 2 H2O, water [chloroplast] + 4 H+, proton [chloroplast] + 4 Photon [chloroplast] + 2 Plastoquinone-9 [chloroplast] + 0.00847227 prot_G00024 [chloroplast] + 0.00585607 prot_G00137 [chloroplast] + 0.00852701 prot_G00232 [chloroplast] + 0.0043989 prot_G00284 [chloroplast] + 0.00411388 prot_G00503 [chloroplast] + 0.00354605 prot_G00579 [chloroplast] + 0.0105973 prot_G00800 [chloroplast] + 0.00334461 prot_G00816 [chloroplast] + 0.00747528 prot_G01199 [chloroplast] + 0.0162694 prot_G01576 [chloroplast] + 0.0118793 prot_G01589 [chloroplast] + 0.0266649 prot_G01619 [chloroplast] + 0.0033811 prot_G01740 [chloroplast] + 0.0144323 prot_P56761 [chloroplast] + 0.00342562 prot_P56779 [chloroplast] + 0.00150243 prot_P56781 [chloroplast] + 0.0025454 prot_P56782 [chloroplast] + 0.00239724 prot_P56790 [chloroplast] + 0.00163125 prot_P60129 [chloroplast] + 0.00139477 prot_P61839 [chloroplast] + 0.00161446 prot_P62095 [chloroplast] + 0.00152104 prot_P62100 [chloroplast] + 0.00138054 prot_P62109 [chloroplast] + 0.00172321 prot_P62113 [chloroplast] => O2, oxygen [chloroplast] + 4 H+, proton [thylakoidLumen] + 2 Plastoquinol-9 [chloroplast] | several | 1.10.3.9 | ATTanz_1_CG10300 and ATTanz_1_CG10500 and ATTanz_1_CG10730 and ATTanz_1_CG11160 and ATTanz_1_1G15490 and ATTanz_1_1G42390 and ATTanz_1_1G59910 and ATTanz_1_1G70640 and ATTanz_1_2G14190 and ATTanz_1_2G29960 and ATTanz_1_3G30260 and ATTanz_1_3G46540 and ATTanz_1_4G14150 and AtCg00070 and AtCg00080 and AtCg00220 and AtCg00270 and AtCg00300 and AtCg00550 and AtCg00560 and AtCg00570 and AtCg00580 and AtCg00690 and AtCg00700 | -
photosystem II | 2 H2O, water [chloroplast] + 4 H+, proton [chloroplast] + 4 Photon [chloroplast] + 2 Plastoquinone-9 [chloroplast] + 0.00847227 prot_G00024 [chloroplast] + 0.00585607 prot_G00137 [chloroplast] + 0.00852701 prot_G00232 [chloroplast] + 0.0043989 prot_G00284 [chloroplast] + 0.00411388 prot_G00503 [chloroplast] + 0.00354605 prot_G00579 [chloroplast] + 0.0105973 prot_G00800 [chloroplast] + 0.00334461 prot_G00816 [chloroplast] + 0.00747528 prot_G01199 [chloroplast] + 0.0170967 prot_G01601 [chloroplast] + 0.0033811 prot_G01636 [chloroplast] + 0.0118793 prot_G01706 [chloroplast] + 0.014829 prot_G01779 [chloroplast] + 0.0144323 prot_P56761 [chloroplast] + 0.00342562 prot_P56779 [chloroplast] + 0.00150243 prot_P56781 [chloroplast] + 0.0025454 prot_P56782 [chloroplast] + 0.00239724 prot_P56790 [chloroplast] + 0.00163125 prot_P60129 [chloroplast] + 0.00139477 prot_P61839 [chloroplast] + 0.00161446 prot_P62095 [chloroplast] + 0.00152104 prot_P62100 [chloroplast] + 0.00138054 prot_P62109 [chloroplast] + 0.00172321 prot_P62113 [chloroplast] => O2, oxygen [chloroplast] + 4 H+, proton [thylakoidLumen] + 2 Plastoquinol-9 [chloroplast] | several | 1.10.3.9 | ATTanz_1_CG10190 and ATTanz_1_CG10430 and ATTanz_1_CG11030 and ATTanz_1_CG11040 and ATTanz_1_1G15490 and ATTanz_1_1G42390 and ATTanz_1_1G59910 and ATTanz_1_1G70640 and ATTanz_1_2G14190 and ATTanz_1_2G29960 and ATTanz_1_3G30260 and ATTanz_1_3G46540 and ATTanz_1_4G14150 and AtCg00070 and AtCg00080 and AtCg00220 and AtCg00270 and AtCg00300 and AtCg00550 and AtCg00560 and AtCg00570 and AtCg00580 and AtCg00690 and AtCg00700 | -
photosystem II | 2 H2O, water [chloroplast] + 4 H+, proton [chloroplast] + 4 Photon [chloroplast] + 2 Plastoquinone-9 [chloroplast] + 0.00847227 prot_G00024 [chloroplast] + 0.00585607 prot_G00137 [chloroplast] + 0.00852701 prot_G00232 [chloroplast] + 0.0043989 prot_G00284 [chloroplast] + 0.00411388 prot_G00503 [chloroplast] + 0.00354605 prot_G00579 [chloroplast] + 0.0105973 prot_G00800 [chloroplast] + 0.00334461 prot_G00816 [chloroplast] + 0.00747528 prot_G01199 [chloroplast] + 0.0118793 prot_G01575 [chloroplast] + 0.0162694 prot_G01576 [chloroplast] + 0.0033811 prot_G01664 [chloroplast] + 0.0266649 prot_G01696 [chloroplast] + 0.0144323 prot_P56761 [chloroplast] + 0.00342562 prot_P56779 [chloroplast] + 0.00150243 prot_P56781 [chloroplast] + 0.0025454 prot_P56782 [chloroplast] + 0.00239724 prot_P56790 [chloroplast] + 0.00163125 prot_P60129 [chloroplast] + 0.00139477 prot_P61839 [chloroplast] + 0.00161446 prot_P62095 [chloroplast] + 0.00152104 prot_P62100 [chloroplast] + 0.00138054 prot_P62109 [chloroplast] + 0.00172321 prot_P62113 [chloroplast] => O2, oxygen [chloroplast] + 4 H+, proton [thylakoidLumen] + 2 Plastoquinol-9 [chloroplast] | several | 1.10.3.9 | ATTanz_1_CG10110 and ATTanz_1_CG10590 and ATTanz_1_CG10730 and ATTanz_1_CG11260 and ATTanz_1_1G15490 and ATTanz_1_1G42390 and ATTanz_1_1G59910 and ATTanz_1_1G70640 and ATTanz_1_2G14190 and ATTanz_1_2G29960 and ATTanz_1_3G30260 and ATTanz_1_3G46540 and ATTanz_1_4G14150 and AtCg00070 and AtCg00080 and AtCg00220 and AtCg00270 and AtCg00300 and AtCg00550 and AtCg00560 and AtCg00570 and AtCg00580 and AtCg00690 and AtCg00700 | -
photosystem II | 2 H2O, water [chloroplast] + 4 H+, proton [chloroplast] + 4 Photon [chloroplast] + 2 Plastoquinone-9 [chloroplast] + 0.00847227 prot_G00024 [chloroplast] + 0.00585607 prot_G00137 [chloroplast] + 0.00852701 prot_G00232 [chloroplast] + 0.0043989 prot_G00284 [chloroplast] + 0.00411388 prot_G00503 [chloroplast] + 0.00354605 prot_G00579 [chloroplast] + 0.0105973 prot_G00800 [chloroplast] + 0.00334461 prot_G00816 [chloroplast] + 0.00747528 prot_G01199 [chloroplast] + 0.0162694 prot_G01576 [chloroplast] + 0.0106965 prot_G01588 [chloroplast] + 0.0033811 prot_G01740 [chloroplast] + 0.014829 prot_G01779 [chloroplast] + 0.0144323 prot_P56761 [chloroplast] + 0.00342562 prot_P56779 [chloroplast] + 0.00150243 prot_P56781 [chloroplast] + 0.0025454 prot_P56782 [chloroplast] + 0.00239724 prot_P56790 [chloroplast] + 0.00163125 prot_P60129 [chloroplast] + 0.00139477 prot_P61839 [chloroplast] + 0.00161446 prot_P62095 [chloroplast] + 0.00152104 prot_P62100 [chloroplast] + 0.00138054 prot_P62109 [chloroplast] + 0.00172321 prot_P62113 [chloroplast] => O2, oxygen [chloroplast] + 4 H+, proton [thylakoidLumen] + 2 Plastoquinol-9 [chloroplast] | several | 1.10.3.9 | ATTanz_1_CG10360 and ATTanz_1_CG10430 and ATTanz_1_CG10730 and ATTanz_1_CG11160 and ATTanz_1_1G15490 and ATTanz_1_1G42390 and ATTanz_1_1G59910 and ATTanz_1_1G70640 and ATTanz_1_2G14190 and ATTanz_1_2G29960 and ATTanz_1_3G30260 and ATTanz_1_3G46540 and ATTanz_1_4G14150 and AtCg00070 and AtCg00080 and AtCg00220 and AtCg00270 and AtCg00300 and AtCg00550 and AtCg00560 and AtCg00570 and AtCg00580 and AtCg00690 and AtCg00700 | -
photosystem II | 2 H2O, water [chloroplast] + 4 H+, proton [chloroplast] + 4 Photon [chloroplast] + 2 Plastoquinone-9 [chloroplast] + 0.00847227 prot_G00024 [chloroplast] + 0.00585607 prot_G00137 [chloroplast] + 0.00852701 prot_G00232 [chloroplast] + 0.0043989 prot_G00284 [chloroplast] + 0.00411388 prot_G00503 [chloroplast] + 0.00354605 prot_G00579 [chloroplast] + 0.0105973 prot_G00800 [chloroplast] + 0.00334461 prot_G00816 [chloroplast] + 0.00747528 prot_G01199 [chloroplast] + 0.0162694 prot_G01576 [chloroplast] + 0.0266649 prot_G01619 [chloroplast] + 0.0033811 prot_G01664 [chloroplast] + 0.0118793 prot_G01706 [chloroplast] + 0.0144323 prot_P56761 [chloroplast] + 0.00342562 prot_P56779 [chloroplast] + 0.00150243 prot_P56781 [chloroplast] + 0.0025454 prot_P56782 [chloroplast] + 0.00239724 prot_P56790 [chloroplast] + 0.00163125 prot_P60129 [chloroplast] + 0.00139477 prot_P61839 [chloroplast] + 0.00161446 prot_P62095 [chloroplast] + 0.00152104 prot_P62100 [chloroplast] + 0.00138054 prot_P62109 [chloroplast] + 0.00172321 prot_P62113 [chloroplast] => O2, oxygen [chloroplast] + 4 H+, proton [thylakoidLumen] + 2 Plastoquinol-9 [chloroplast] | several | 1.10.3.9 | ATTanz_1_CG10190 and ATTanz_1_CG10500 and ATTanz_1_CG10730 and ATTanz_1_CG11260 and ATTanz_1_1G15490 and ATTanz_1_1G42390 and ATTanz_1_1G59910 and ATTanz_1_1G70640 and ATTanz_1_2G14190 and ATTanz_1_2G29960 and ATTanz_1_3G30260 and ATTanz_1_3G46540 and ATTanz_1_4G14150 and AtCg00070 and AtCg00080 and AtCg00220 and AtCg00270 and AtCg00300 and AtCg00550 and AtCg00560 and AtCg00570 and AtCg00580 and AtCg00690 and AtCg00700 | -
photosystem II | 2 H2O, water [chloroplast] + 4 H+, proton [chloroplast] + 4 Photon [chloroplast] + 2 Plastoquinone-9 [chloroplast] + 0.00847227 prot_G00024 [chloroplast] + 0.00585607 prot_G00137 [chloroplast] + 0.00852701 prot_G00232 [chloroplast] + 0.0043989 prot_G00284 [chloroplast] + 0.00411388 prot_G00503 [chloroplast] + 0.00354605 prot_G00579 [chloroplast] + 0.0105973 prot_G00800 [chloroplast] + 0.00334461 prot_G00816 [chloroplast] + 0.00747528 prot_G01199 [chloroplast] + 0.0118793 prot_G01575 [chloroplast] + 0.0170967 prot_G01601 [chloroplast] + 0.0266649 prot_G01619 [chloroplast] + 0.0033811 prot_G01636 [chloroplast] + 0.0144323 prot_P56761 [chloroplast] + 0.00342562 prot_P56779 [chloroplast] + 0.00150243 prot_P56781 [chloroplast] + 0.0025454 prot_P56782 [chloroplast] + 0.00239724 prot_P56790 [chloroplast] + 0.00163125 prot_P60129 [chloroplast] + 0.00139477 prot_P61839 [chloroplast] + 0.00161446 prot_P62095 [chloroplast] + 0.00152104 prot_P62100 [chloroplast] + 0.00138054 prot_P62109 [chloroplast] + 0.00172321 prot_P62113 [chloroplast] => O2, oxygen [chloroplast] + 4 H+, proton [thylakoidLumen] + 2 Plastoquinol-9 [chloroplast] | several | 1.10.3.9 | ATTanz_1_CG10110 and ATTanz_1_CG10500 and ATTanz_1_CG11030 and ATTanz_1_CG11040 and ATTanz_1_1G15490 and ATTanz_1_1G42390 and ATTanz_1_1G59910 and ATTanz_1_1G70640 and ATTanz_1_2G14190 and ATTanz_1_2G29960 and ATTanz_1_3G30260 and ATTanz_1_3G46540 and ATTanz_1_4G14150 and AtCg00070 and AtCg00080 and AtCg00220 and AtCg00270 and AtCg00300 and AtCg00550 and AtCg00560 and AtCg00570 and AtCg00580 and AtCg00690 and AtCg00700 | -
photosystem II | 2 H2O, water [chloroplast] + 4 H+, proton [chloroplast] + 4 Photon [chloroplast] + 2 Plastoquinone-9 [chloroplast] + 0.00847227 prot_G00024 [chloroplast] + 0.00585607 prot_G00137 [chloroplast] + 0.00852701 prot_G00232 [chloroplast] + 0.0043989 prot_G00284 [chloroplast] + 0.00411388 prot_G00503 [chloroplast] + 0.00354605 prot_G00579 [chloroplast] + 0.0105973 prot_G00800 [chloroplast] + 0.00334461 prot_G00816 [chloroplast] + 0.00747528 prot_G01199 [chloroplast] + 0.0162694 prot_G01576 [chloroplast] + 0.0106965 prot_G01588 [chloroplast] + 0.0033811 prot_G01636 [chloroplast] + 0.0266649 prot_G01698 [chloroplast] + 0.0144323 prot_P56761 [chloroplast] + 0.00342562 prot_P56779 [chloroplast] + 0.00150243 prot_P56781 [chloroplast] + 0.0025454 prot_P56782 [chloroplast] + 0.00239724 prot_P56790 [chloroplast] + 0.00163125 prot_P60129 [chloroplast] + 0.00139477 prot_P61839 [chloroplast] + 0.00161446 prot_P62095 [chloroplast] + 0.00152104 prot_P62100 [chloroplast] + 0.00138054 prot_P62109 [chloroplast] + 0.00172321 prot_P62113 [chloroplast] => O2, oxygen [chloroplast] + 4 H+, proton [thylakoidLumen] + 2 Plastoquinol-9 [chloroplast] | several | 1.10.3.9 | ATTanz_1_CG10360 and ATTanz_1_CG10540 and ATTanz_1_CG10730 and ATTanz_1_CG11040 and ATTanz_1_1G15490 and ATTanz_1_1G42390 and ATTanz_1_1G59910 and ATTanz_1_1G70640 and ATTanz_1_2G14190 and ATTanz_1_2G29960 and ATTanz_1_3G30260 and ATTanz_1_3G46540 and ATTanz_1_4G14150 and AtCg00070 and AtCg00080 and AtCg00220 and AtCg00270 and AtCg00300 and AtCg00550 and AtCg00560 and AtCg00570 and AtCg00580 and AtCg00690 and AtCg00700 | -
photosystem II | 2 H2O, water [chloroplast] + 4 H+, proton [chloroplast] + 4 Photon [chloroplast] + 2 Plastoquinone-9 [chloroplast] + 0.00847227 prot_G00024 [chloroplast] + 0.00585607 prot_G00137 [chloroplast] + 0.00852701 prot_G00232 [chloroplast] + 0.0043989 prot_G00284 [chloroplast] + 0.00411388 prot_G00503 [chloroplast] + 0.00354605 prot_G00579 [chloroplast] + 0.0105973 prot_G00800 [chloroplast] + 0.00334461 prot_G00816 [chloroplast] + 0.00747528 prot_G01199 [chloroplast] + 0.0033811 prot_G01568 [chloroplast] + 0.0118793 prot_G01589 [chloroplast] + 0.0266649 prot_G01619 [chloroplast] + 0.0170967 prot_G01639 [chloroplast] + 0.0144323 prot_P56761 [chloroplast] + 0.00342562 prot_P56779 [chloroplast] + 0.00150243 prot_P56781 [chloroplast] + 0.0025454 prot_P56782 [chloroplast] + 0.00239724 prot_P56790 [chloroplast] + 0.00163125 prot_P60129 [chloroplast] + 0.00139477 prot_P61839 [chloroplast] + 0.00161446 prot_P62095 [chloroplast] + 0.00152104 prot_P62100 [chloroplast] + 0.00138054 prot_P62109 [chloroplast] + 0.00172321 prot_P62113 [chloroplast] => O2, oxygen [chloroplast] + 4 H+, proton [thylakoidLumen] + 2 Plastoquinol-9 [chloroplast] | several | 1.10.3.9 | ATTanz_1_CG10300 and ATTanz_1_CG10500 and ATTanz_1_CG10930 and ATTanz_1_CG10940 and ATTanz_1_1G15490 and ATTanz_1_1G42390 and ATTanz_1_1G59910 and ATTanz_1_1G70640 and ATTanz_1_2G14190 and ATTanz_1_2G29960 and ATTanz_1_3G30260 and ATTanz_1_3G46540 and ATTanz_1_4G14150 and AtCg00070 and AtCg00080 and AtCg00220 and AtCg00270 and AtCg00300 and AtCg00550 and AtCg00560 and AtCg00570 and AtCg00580 and AtCg00690 and AtCg00700 | -
photosystem II | 2 H2O, water [chloroplast] + 4 H+, proton [chloroplast] + 4 Photon [chloroplast] + 2 Plastoquinone-9 [chloroplast] + 0.00847227 prot_G00024 [chloroplast] + 0.00585607 prot_G00137 [chloroplast] + 0.00852701 prot_G00232 [chloroplast] + 0.0043989 prot_G00284 [chloroplast] + 0.00411388 prot_G00503 [chloroplast] + 0.00354605 prot_G00579 [chloroplast] + 0.00334461 prot_G00816 [chloroplast] + 0.00721216 prot_G01079 [chloroplast] + 0.0106338 prot_G01365 [chloroplast] + 0.0118793 prot_G01575 [chloroplast] + 0.0266649 prot_G01619 [chloroplast] + 0.0033811 prot_G01684 [chloroplast] + 0.0170967 prot_G01717 [chloroplast] + 0.0144323 prot_P56761 [chloroplast] + 0.00342562 prot_P56779 [chloroplast] + 0.00150243 prot_P56781 [chloroplast] + 0.0025454 prot_P56782 [chloroplast] + 0.00239724 prot_P56790 [chloroplast] + 0.00163125 prot_P60129 [chloroplast] + 0.00139477 prot_P61839 [chloroplast] + 0.00161446 prot_P62095 [chloroplast] + 0.00152104 prot_P62100 [chloroplast] + 0.00138054 prot_P62109 [chloroplast] + 0.00172321 prot_P62113 [chloroplast] => O2, oxygen [chloroplast] + 4 H+, proton [thylakoidLumen] + 2 Plastoquinol-9 [chloroplast] | several | 1.10.3.9 | ATTanz_1_CG10110 and ATTanz_1_CG10500 and ATTanz_1_CG11150 and ATTanz_1_CG11570 and ATTanz_1_1G15490 and ATTanz_1_1G42390 and ATTanz_1_1G59910 and ATTanz_1_1G70640 and ATTanz_1_2G14190 and ATTanz_1_2G29960 and ATTanz_1_3G30260 and ATTanz_1_4G28350 and ATTanz_1_5G66040 and AtCg00070 and AtCg00080 and AtCg00220 and AtCg00270 and AtCg00300 and AtCg00550 and AtCg00560 and AtCg00570 and AtCg00580 and AtCg00690 and AtCg00700 | -
photosystem II | 2 H2O, water [chloroplast] + 4 H+, proton [chloroplast] + 4 Photon [chloroplast] + 2 Plastoquinone-9 [chloroplast] + 0.00847227 prot_G00024 [chloroplast] + 0.00585607 prot_G00137 [chloroplast] + 0.00852701 prot_G00232 [chloroplast] + 0.0043989 prot_G00284 [chloroplast] + 0.00411388 prot_G00503 [chloroplast] + 0.00354605 prot_G00579 [chloroplast] + 0.0105973 prot_G00800 [chloroplast] + 0.00334461 prot_G00816 [chloroplast] + 0.00747528 prot_G01199 [chloroplast] + 0.0162694 prot_G01576 [chloroplast] + 0.0266649 prot_G01696 [chloroplast] + 0.0118793 prot_G01706 [chloroplast] + 0.0033811 prot_G01740 [chloroplast] + 0.0144323 prot_P56761 [chloroplast] + 0.00342562 prot_P56779 [chloroplast] + 0.00150243 prot_P56781 [chloroplast] + 0.0025454 prot_P56782 [chloroplast] + 0.00239724 prot_P56790 [chloroplast] + 0.00163125 prot_P60129 [chloroplast] + 0.00139477 prot_P61839 [chloroplast] + 0.00161446 prot_P62095 [chloroplast] + 0.00152104 prot_P62100 [chloroplast] + 0.00138054 prot_P62109 [chloroplast] + 0.00172321 prot_P62113 [chloroplast] => O2, oxygen [chloroplast] + 4 H+, proton [thylakoidLumen] + 2 Plastoquinol-9 [chloroplast] | several | 1.10.3.9 | ATTanz_1_CG10190 and ATTanz_1_CG10590 and ATTanz_1_CG10730 and ATTanz_1_CG11160 and ATTanz_1_1G15490 and ATTanz_1_1G42390 and ATTanz_1_1G59910 and ATTanz_1_1G70640 and ATTanz_1_2G14190 and ATTanz_1_2G29960 and ATTanz_1_3G30260 and ATTanz_1_3G46540 and ATTanz_1_4G14150 and AtCg00070 and AtCg00080 and AtCg00220 and AtCg00270 and AtCg00300 and AtCg00550 and AtCg00560 and AtCg00570 and AtCg00580 and AtCg00690 and AtCg00700 | -

Subsystem: Lightreactions